# Exopolysaccharide biosynthesis - Planococcus sp. MB-3u-03
KEGG pathway plx00543
Organism: Planococcus sp. MB-3u-03 (Prokaryotes > Bacteria > Bacilli > Planococcus)
Derived from the reference map by orthology, which does not show that the pathway is active here.
Class: Metabolism > Glycan biosynthesis and metabolism

Genes:
* pgaC (CW734_17860): poly-beta-1,6 N-acetyl-D-glucosamine synthase [K11936; EC 2.4.1.-]
* pgaC (CW734_05405): poly-beta-1,6 N-acetyl-D-glucosamine synthase [K11936; EC 2.4.1.-]
* cysE (CW734_01700): serine O-acetyltransferase [K00640; EC 2.3.1.30]
* CW734_10045: hypothetical protein [K16568]
